XR_BR (itsamit/BovineGut): Glyoxylate and dicarboxylate metabolism
Organism: an organism or community that the file does not name
9 reactions and 10 genes.
The model file names no subsystems; reactions are grouped by the subsystem or pathway that their identifiers have in BiGG, VMH, KEGG or MetaCyc, so a group may be only a fragment of its pathway.

1. 2-Phosphoglycolate phosphohydrolase, EC 3.1.3.18
   2-Phosphoglycolate + H2O → Glycolate + Phosphate  (c0br)
   Genes: fig|6666666.1104739.peg.406

2. 1 2 Ethanediol NAD plus oxidoreductase, EC 1.1.1.77
   1,2-Ethanediol + NAD ⇌ NADH + H+ + Glycolaldehyde  (c0br)
   Genes: fig|6666666.1104739.peg.872

3. hydroxypyruvate carboxy lyase glycolaldehyde forming, EC 4.1.1.40
   H+ + Hydroxypyruvate ⇌ CO2 + Glycolaldehyde  (c0br)
   Genes: fig|6666666.1104739.peg.371 or fig|6666666.1104739.peg.206

4. Oxalate:CoA ligase (AMP-forming), EC 6.2.1.8
   Oxalate + ATP + CoA ⇌ Oxalyl-CoA + PPi + AMP  (c0pr)
   Genes: fig|6666666.670881.peg.1141

5. 4 hydroxy 2 oxoglutarate glyoxylate lyase pyruvate forming, EC 4.1.3.16, 4.1.3.42
   4-Hydroxy-2-oxoglutarate ⇌ Glyoxalate + Pyruvate  (c0pr)
   Genes: (fig|6666666.670881.peg.909 and fig|6666666.670881.peg.909) or fig|6666666.670881.peg.909

6. 2 oxoglutarate glyoxylate succinaldehydetransferase decarboxylating, EC 2.2.1.5
   2-Hydroxy-3-oxoadipate + CO2 ⇌ 2-Oxoglutarate + Glyoxalate + H+  (c0pr)
   Genes: fig|6666666.670881.peg.1775

7. 10-Formyltetrahydrofolate amidohydrolase, EC 3.5.1.10
   H2O + 10-Formyltetrahydrofolate → Formate + H+ + Tetrahydrofolate  (c0pr)
   Genes: fig|6666666.670881.peg.494

8. glycine synthase, EC 1.4.4.2, 1.8.1.4, 2.1.2.10
   NAD + Glycine + Tetrahydrofolate ⇌ NADH + CO2 + NH3 + 5-10-Methylenetetrahydrofolate  (c0pr)
   Genes: fig|6666666.670881.peg.2154

9. 2-Phosphoglycolate phosphohydrolase, EC 3.1.3.18
   2-Phosphoglycolate + H2O → Glycolate + Phosphate  (c0pr)
   Genes: fig|6666666.670881.peg.1442